76123.5 (emmamglass/ProbioticsAndWomensHealth): Carotenoid biosynthesis
Organism: Hoylesella enoeca
5 reactions and 1 gene.
The model file names no subsystems; reactions are grouped by the subsystem or pathway that their identifiers have in BiGG, VMH, KEGG or MetaCyc, so a group may be only a fragment of its pathway.
Identifiers like erf:FIU90_13820 are KEGG genes, often of other species, which seem to stand in for this genome's matching genes.

reaction | equation | compartment | EC | gene rule | PMID
rxn07352_c: S-Adenosyl-L-Methionine:Demethylspheroidene O-Methyltransferase | 3,4-Dehydrorhodopin + S-Adenosyl-L-methionine <-> Anhydrorhodovibrin + S-Adenosyl-homocysteine + H+ | cytosol | 2.1.1.-, 2.1.1.210 | erf:FIU90_13820 | -
rxn07355_c: S-Adenosyl-L-Methionine:Demethylspheroidene O-Methyltransferase | Hydroxyspirilloxanthin + S-Adenosyl-L-methionine <-> Spirilloxanthin + S-Adenosyl-homocysteine + H+ | cytosol | 2.1.1.-, 2.1.1.210 | erf:FIU90_13820 | -
rxn07358_c: S-Adenosyl-L-Methionine:Demethylspheroidene O-Methyltransferase | Rhodopin + S-Adenosyl-L-methionine <-> 3,4-Dihydroanhydrorhodovibrin + S-Adenosyl-homocysteine + H+ | cytosol | 2.1.1.210 | erf:FIU90_13820 | -
rxn07360_c: S-Adenosyl-L-Methionine:Demethylspheroidene O-Methyltransferase | 3',4'-Dihydrorhodovibrin + S-Adenosyl-L-methionine <-> 3,4,3',4'-Tetrahydrospirilloxanthin + S-Adenosyl-homocysteine + H+ | cytosol | 2.1.1.210 | erf:FIU90_13820 | -
rxn07366_c: S-Adenosyl-L-Methionine:Demethylspheroidene O-Methyltransferase | Demethylspheroidene + S-Adenosyl-L-methionine <-> Spheroidene + S-Adenosyl-homocysteine + H+ | cytosol | 2.1.1.210 | erf:FIU90_13820 | -